One subsystem of AGORA2 Ruminococcus bicirculans ERR1022350, a genome-scale metabolic model of Ruminococcus bicirculans ERR1022350, version 2.01: 5 reactions and 17 genes.

- Galactitol 1-phosphate + NAD+ <=> H+ + NADH + D-Tagatose 6-phosphate in the cytosol. Galactitol-1-phosphate dehydrogenase (EC 1.1.1.251), encoded by ERR1022350.contigs.RAST.CDS.1539. MetaNetX MNXR2713.
- H2O + Lactose => D-Galactose + D-glucose in the cytosol. b-galactosidase (EC 3.2.1.23), encoded by ERR1022350.contigs.RAST.CDS.2700 or ERR1022350.contigs.RAST.CDS.7 or ERR1022350.contigs.RAST.CDS.1 or ERR1022350.contigs.RAST.CDS.2860 or ERR1022350.contigs.RAST.CDS.1242 or ERR1022350.contigs.RAST.CDS.6 or ERR1022350.contigs.RAST.CDS.1241 or ERR1022350.contigs.RAST.CDS.992 or ERR1022350.contigs.RAST.CDS.1910. MetaNetX MNXR93705.
- ATP + D-Galactose => ADP + D-galactopyranose 1-phosphate + H+ in the cytosol. Galactokinase (EC 2.7.1.6), encoded by ERR1022350.contigs.RAST.CDS.2077 or ERR1022350.contigs.RAST.CDS.1909. MetaNetX MNXR32659.
- D-galactopyranose 1-phosphate + H+ + UTP <=> Diphosphate + UDP-D-galactose(2-) in the cytosol. Galactose-1-Phosphate Uridylyltransferase (EC 2.7.7.10, 2.7.7.64), encoded by ERR1022350.contigs.RAST.CDS.1907 or ERR1022350.contigs.RAST.CDS.809. Rhea 14212; KEGG R00502; MetaNetX MNXR100014.
- UDPglucose <=> UDP-D-galactose(2-) in the cytosol. UDPglucose 4-Epimerase (EC 5.1.3.2), encoded by ERR1022350.contigs.RAST.CDS.1908 or ERR1022350.contigs.RAST.CDS.2630 or ERR1022350.contigs.RAST.CDS.2513. KEGG R00291; MetaNetX MNXR105057.

Subsystem: Galactose metabolism